Reactions with no subsystem in Escherichia coli str. K-12 substr. MG1655
Subsystem of ecoli (TOP)_flat (matthiaskoenig/sbmlutils), a genome-scale metabolic model of Escherichia coli str. K-12 substr. MG1655. It holds 1 reaction.

1. Biomass Objective Function with GAM
   1.496 3-Phospho-D-glycerate + 3.7478 Acetyl-CoA + 59.81 ATP + 0.361 D-Erythrose 4-phosphate + 0.0709 D-Fructose 6-phosphate + 0.129 Glyceraldehyde 3-phosphate + 0.205 D-Glucose 6-phosphate + 0.2557 L-Glutamine + 4.9414 L-Glutamate + 59.81 H2O + 3.547 Nicotinamide adenine dinucleotide + 13.0279 Nicotinamide adenine dinucleotide phosphate - reduced + 1.7867 Oxaloacetate + 0.5191 Phosphoenolpyruvate + 2.8328 Pyruvate + 0.8977 Alpha-D-Ribose 5-phosphate => 59.81 ADP + 4.1182 2-Oxoglutarate + 3.7478 Coenzyme A + 59.81 H+ + 3.547 Nicotinamide adenine dinucleotide - reduced + 13.0279 Nicotinamide adenine dinucleotide phosphate + 59.81 Phosphate + biomass  (cytosol)